# Metabolic pathways - Candidatus Liberibacter asiaticus gxpsy (part 1 of 3)
KEGG pathway laa01100
Organism: Candidatus Liberibacter asiaticus gxpsy (Prokaryotes > Bacteria > Alphaproteobacteria > Liberibacter)
Derived from the reference map by orthology, which does not show that the pathway is active here.
Class: Pathway map

Fatty acid biosynthesis, elongation (module M00083, complete in this genome)
1) Acetyl-[acyl-carrier protein] + Malonyl-[acyl-carrier protein] <=> Acetoacetyl-[acp]. Acetyl-[acyl-carrier protein] + Malonyl-[acyl-carrier protein] <=> Acetoacetyl-[acp] + CO2 + Acyl-carrier protein (R04355, EC 2.3.1.179, 2.3.1.41). Catalysed by 3-oxoacyl-[acyl-carrier-protein] synthase I: WSI_01640; 3-oxoacyl-[acyl-carrier-protein] synthase II: WSI_03290.
2) Acetoacetyl-[acp] <=> (3R)-3-Hydroxybutanoyl-[acyl-carrier protein]. (3R)-3-Hydroxybutanoyl-[acyl-carrier protein] + NADP+ <=> Acetoacetyl-[acp] + NADPH + H+ (R04533, EC 1.1.1.100). Catalysed by 3-oxoacyl-[acyl-carrier protein] reductase: WSI_03280.
3) (3R)-3-Hydroxybutanoyl-[acyl-carrier protein] <=> But-2-enoyl-[acyl-carrier protein]. (3R)-3-Hydroxybutanoyl-[acyl-carrier protein] <=> But-2-enoyl-[acyl-carrier protein] + H2O (R04428, EC 4.2.1.59). Catalysed by 3-hydroxyacyl-[acyl-carrier protein] dehydratase / trans-2-decenoyl-[acyl-carrier protein] isomerase: WSI_01635; 3-hydroxyacyl-[acyl-carrier-protein] dehydratase: WSI_02120.
4) But-2-enoyl-[acyl-carrier protein] <=> Butyryl-[acp]. Butyryl-[acp] + NAD+ <=> But-2-enoyl-[acyl-carrier protein] + NADH + H+ (R04429, EC 1.3.1.9). Catalysed by enoyl-[acyl-carrier protein] reductase I: WSI_01645, WSI_05215. Alternatively: Butyryl-[acp] + NADP+ <=> But-2-enoyl-[acyl-carrier protein] + NADPH + H+ (R04430, EC 1.3.1.10). Catalysed by enoyl-[acyl-carrier protein] reductase I: WSI_01645, WSI_05215.
5) Butyryl-[acp] + Malonyl-[acyl-carrier protein] <=> 3-Oxohexanoyl-[acp]. Butyryl-[acp] + Malonyl-[acyl-carrier protein] <=> 3-Oxohexanoyl-[acp] + CO2 + Acyl-carrier protein (R04952, EC 2.3.1.179, 2.3.1.41). Catalysed by 3-oxoacyl-[acyl-carrier-protein] synthase I: WSI_01640; 3-oxoacyl-[acyl-carrier-protein] synthase II: WSI_03290.
6) 3-Oxohexanoyl-[acp] <=> (3R)-3-Hydroxyhexanoyl-[acyl-carrier protein]. (3R)-3-Hydroxyhexanoyl-[acyl-carrier protein] + NADP+ <=> 3-Oxohexanoyl-[acp] + NADPH + H+ (R04953, EC 1.1.1.100). Catalysed by 3-oxoacyl-[acyl-carrier protein] reductase: WSI_03280.
7) (3R)-3-Hydroxyhexanoyl-[acyl-carrier protein] <=> trans-Hex-2-enoyl-[acp]. (3R)-3-Hydroxyhexanoyl-[acyl-carrier protein] <=> trans-Hex-2-enoyl-[acp] + H2O (R04954, EC 4.2.1.59). Catalysed by 3-hydroxyacyl-[acyl-carrier protein] dehydratase / trans-2-decenoyl-[acyl-carrier protein] isomerase: WSI_01635; 3-hydroxyacyl-[acyl-carrier-protein] dehydratase: WSI_02120.
8) trans-Hex-2-enoyl-[acp] <=> Hexanoyl-[acp]. Hexanoyl-[acp] + NAD+ <=> trans-Hex-2-enoyl-[acp] + NADH + H+ (R04955, EC 1.3.1.9). Catalysed by enoyl-[acyl-carrier protein] reductase I: WSI_01645, WSI_05215. Alternatively: Hexanoyl-[acp] + NADP+ <=> trans-Hex-2-enoyl-[acp] + NADPH + H+ (R04956, EC 1.3.1.10). Catalysed by enoyl-[acyl-carrier protein] reductase I: WSI_01645, WSI_05215.
9) Hexanoyl-[acp] + Malonyl-[acyl-carrier protein] <=> 3-Oxooctanoyl-[acp]. Hexanoyl-[acp] + Malonyl-[acyl-carrier protein] <=> 3-Oxooctanoyl-[acp] + CO2 + Acyl-carrier protein (R04957, EC 2.3.1.179, 2.3.1.41). Catalysed by 3-oxoacyl-[acyl-carrier-protein] synthase I: WSI_01640; 3-oxoacyl-[acyl-carrier-protein] synthase II: WSI_03290.
10) 3-Oxooctanoyl-[acp] <=> (3R)-3-Hydroxyoctanoyl-[acyl-carrier protein]. (3R)-3-Hydroxyoctanoyl-[acyl-carrier protein] + NADP+ <=> 3-Oxooctanoyl-[acp] + NADPH + H+ (R04536, EC 1.1.1.100). Catalysed by 3-oxoacyl-[acyl-carrier protein] reductase: WSI_03280.
11) (3R)-3-Hydroxyoctanoyl-[acyl-carrier protein] <=> trans-Oct-2-enoyl-[acp]. (3R)-3-Hydroxyoctanoyl-[acyl-carrier protein] <=> trans-Oct-2-enoyl-[acp] + H2O (R04537, EC 4.2.1.59). Catalysed by 3-hydroxyacyl-[acyl-carrier protein] dehydratase / trans-2-decenoyl-[acyl-carrier protein] isomerase: WSI_01635; 3-hydroxyacyl-[acyl-carrier-protein] dehydratase: WSI_02120.
12) trans-Oct-2-enoyl-[acp] <=> Octanoyl-[acp]. Octanoyl-[acp] + NAD+ <=> trans-Oct-2-enoyl-[acp] + NADH + H+ (R04958, EC 1.3.1.9). Catalysed by enoyl-[acyl-carrier protein] reductase I: WSI_01645, WSI_05215. Alternatively: Octanoyl-[acp] + NADP+ <=> trans-Oct-2-enoyl-[acp] + NADPH + H+ (R04959, EC 1.3.1.10). Catalysed by enoyl-[acyl-carrier protein] reductase I: WSI_01645, WSI_05215.
13) Octanoyl-[acp] + Malonyl-[acyl-carrier protein] <=> 3-Oxodecanoyl-[acp]. Octanoyl-[acp] + Malonyl-[acyl-carrier protein] <=> 3-Oxodecanoyl-[acp] + CO2 + Acyl-carrier protein (R04960, EC 2.3.1.179, 2.3.1.41). Catalysed by 3-oxoacyl-[acyl-carrier-protein] synthase I: WSI_01640; 3-oxoacyl-[acyl-carrier-protein] synthase II: WSI_03290.
14) 3-Oxodecanoyl-[acp] <=> (3R)-3-Hydroxydecanoyl-[acyl-carrier protein]. (3R)-3-Hydroxydecanoyl-[acyl-carrier protein] + NADP+ <=> 3-Oxodecanoyl-[acp] + NADPH (R04534, EC 1.1.1.100). Catalysed by 3-oxoacyl-[acyl-carrier protein] reductase: WSI_03280.
15) (3R)-3-Hydroxydecanoyl-[acyl-carrier protein] <=> trans-Dec-2-enoyl-[acp]. (3R)-3-Hydroxydecanoyl-[acyl-carrier protein] <=> trans-Dec-2-enoyl-[acp] + H2O (R04535, EC 4.2.1.59). Catalysed by 3-hydroxyacyl-[acyl-carrier protein] dehydratase / trans-2-decenoyl-[acyl-carrier protein] isomerase: WSI_01635; 3-hydroxyacyl-[acyl-carrier-protein] dehydratase: WSI_02120.
16) trans-Dec-2-enoyl-[acp] <=> Decanoyl-[acp]. Decanoyl-[acp] + NAD+ <=> trans-Dec-2-enoyl-[acp] + NADH + H+ (R04961, EC 1.3.1.9). Catalysed by enoyl-[acyl-carrier protein] reductase I: WSI_01645, WSI_05215. Alternatively: Decanoyl-[acp] + NADP+ <=> trans-Dec-2-enoyl-[acp] + NADPH + H+ (R04962, EC 1.3.1.10). Catalysed by enoyl-[acyl-carrier protein] reductase I: WSI_01645, WSI_05215.
17) Decanoyl-[acp] + Malonyl-[acyl-carrier protein] <=> 3-Oxododecanoyl-[acp]. Decanoyl-[acp] + Malonyl-[acyl-carrier protein] <=> 3-Oxododecanoyl-[acp] + CO2 + Acyl-carrier protein (R04963, EC 2.3.1.179, 2.3.1.41). Catalysed by 3-oxoacyl-[acyl-carrier-protein] synthase I: WSI_01640; 3-oxoacyl-[acyl-carrier-protein] synthase II: WSI_03290.
18) 3-Oxododecanoyl-[acp] <=> (3R)-3-Hydroxydodecanoyl-[acyl-carrier protein]. (3R)-3-Hydroxydodecanoyl-[acyl-carrier protein] + NADP+ <=> 3-Oxododecanoyl-[acp] + NADPH + H+ (R04964, EC 1.1.1.100). Catalysed by 3-oxoacyl-[acyl-carrier protein] reductase: WSI_03280.
19) (3R)-3-Hydroxydodecanoyl-[acyl-carrier protein] <=> trans-Dodec-2-enoyl-[acp]. (3R)-3-Hydroxydodecanoyl-[acyl-carrier protein] <=> trans-Dodec-2-enoyl-[acp] + H2O (R04965, EC 4.2.1.59). Catalysed by 3-hydroxyacyl-[acyl-carrier protein] dehydratase / trans-2-decenoyl-[acyl-carrier protein] isomerase: WSI_01635; 3-hydroxyacyl-[acyl-carrier-protein] dehydratase: WSI_02120.
20) trans-Dodec-2-enoyl-[acp] <=> Dodecanoyl-[acyl-carrier protein]. Dodecanoyl-[acyl-carrier protein] + NAD+ <=> trans-Dodec-2-enoyl-[acp] + NADH + H+ (R04724, EC 1.3.1.9). Catalysed by enoyl-[acyl-carrier protein] reductase I: WSI_01645, WSI_05215. Alternatively: Dodecanoyl-[acyl-carrier protein] + NADP+ <=> trans-Dodec-2-enoyl-[acp] + NADPH + H+ (R04725, EC 1.3.1.10). Catalysed by enoyl-[acyl-carrier protein] reductase I: WSI_01645, WSI_05215.
21) Dodecanoyl-[acyl-carrier protein] + Malonyl-[acyl-carrier protein] <=> 3-Oxotetradecanoyl-[acp]. Dodecanoyl-[acyl-carrier protein] + Malonyl-[acyl-carrier protein] <=> 3-Oxotetradecanoyl-[acp] + CO2 + Acyl-carrier protein (R04726, EC 2.3.1.179, 2.3.1.41). Catalysed by 3-oxoacyl-[acyl-carrier-protein] synthase I: WSI_01640; 3-oxoacyl-[acyl-carrier-protein] synthase II: WSI_03290.
22) 3-Oxotetradecanoyl-[acp] <=> (3R)-3-Hydroxytetradecanoyl-[acyl-carrier protein]. (3R)-3-Hydroxytetradecanoyl-[acyl-carrier protein] + NADP+ <=> 3-Oxotetradecanoyl-[acp] + NADPH + H+ (R04566, EC 1.1.1.100). Catalysed by 3-oxoacyl-[acyl-carrier protein] reductase: WSI_03280.
23) (3R)-3-Hydroxytetradecanoyl-[acyl-carrier protein] <=> trans-Tetradec-2-enoyl-[acp]. (3R)-3-Hydroxytetradecanoyl-[acyl-carrier protein] <=> trans-Tetradec-2-enoyl-[acp] + H2O (R04568, EC 4.2.1.59). Catalysed by 3-hydroxyacyl-[acyl-carrier protein] dehydratase / trans-2-decenoyl-[acyl-carrier protein] isomerase: WSI_01635; 3-hydroxyacyl-[acyl-carrier-protein] dehydratase: WSI_02120.
24) trans-Tetradec-2-enoyl-[acp] <=> Tetradecanoyl-[acp]. Tetradecanoyl-[acp] + NAD+ <=> trans-Tetradec-2-enoyl-[acp] + NADH + H+ (R04966, EC 1.3.1.9). Catalysed by enoyl-[acyl-carrier protein] reductase I: WSI_01645, WSI_05215. Alternatively: Tetradecanoyl-[acp] + NADP+ <=> trans-Tetradec-2-enoyl-[acp] + NADPH + H+ (R04967, EC 1.3.1.10). Catalysed by enoyl-[acyl-carrier protein] reductase I: WSI_01645, WSI_05215.
25) Tetradecanoyl-[acp] + Malonyl-[acyl-carrier protein] <=> 3-Oxohexadecanoyl-[acp]. Tetradecanoyl-[acp] + Malonyl-[acyl-carrier protein] <=> 3-Oxohexadecanoyl-[acp] + CO2 + Acyl-carrier protein (R04968, EC 2.3.1.179, 2.3.1.41). Catalysed by 3-oxoacyl-[acyl-carrier-protein] synthase I: WSI_01640; 3-oxoacyl-[acyl-carrier-protein] synthase II: WSI_03290.
26) 3-Oxohexadecanoyl-[acp] <=> (3R)-3-Hydroxypalmitoyl-[acyl-carrier protein]. (3R)-3-Hydroxypalmitoyl-[acyl-carrier protein] + NADP+ <=> 3-Oxohexadecanoyl-[acp] + NADPH + H+ (R04543, EC 1.1.1.100). Catalysed by 3-oxoacyl-[acyl-carrier protein] reductase: WSI_03280.
27) (3R)-3-Hydroxypalmitoyl-[acyl-carrier protein] <=> trans-Hexadec-2-enoyl-[acp]. (3R)-3-Hydroxypalmitoyl-[acyl-carrier protein] <=> trans-Hexadec-2-enoyl-[acp] + H2O (R04544, EC 4.2.1.59). Catalysed by 3-hydroxyacyl-[acyl-carrier protein] dehydratase / trans-2-decenoyl-[acyl-carrier protein] isomerase: WSI_01635; 3-hydroxyacyl-[acyl-carrier-protein] dehydratase: WSI_02120.
28) trans-Hexadec-2-enoyl-[acp] <=> Hexadecanoyl-[acp]. Hexadecanoyl-[acp] + NAD+ <=> trans-Hexadec-2-enoyl-[acp] + NADH + H+ (R04969, EC 1.3.1.9). Catalysed by enoyl-[acyl-carrier protein] reductase I: WSI_01645, WSI_05215. Alternatively: Hexadecanoyl-[acp] + NADP+ <=> trans-Hexadec-2-enoyl-[acp] + NADPH + H+ (R04970, EC 1.3.1.10). Catalysed by enoyl-[acyl-carrier protein] reductase I: WSI_01645, WSI_05215.

Citrate cycle (TCA cycle, Krebs cycle) (module M00009, complete in this genome)
1) Acetyl-CoA + Oxaloacetate <=> Citrate. Citrate + CoA <=> Acetyl-CoA + H2O + Oxaloacetate (R00351, EC 2.3.3.1). Catalysed by citrate synthase: WSI_01110.
2) Citrate <=> Isocitrate. Citrate <=> cis-Aconitate + H2O (R01325, EC 4.2.1.3). Catalysed by aconitate hydratase A / 2-methylisocitrate dehydratase: WSI_01590. Then: Isocitrate <=> cis-Aconitate + H2O (R01900, EC 4.2.1.3). Catalysed by aconitate hydratase A / 2-methylisocitrate dehydratase: WSI_01590. Alternatively: Citrate <=> Isocitrate (R01324, EC 4.2.1.3). Catalysed by aconitate hydratase A / 2-methylisocitrate dehydratase: WSI_01590.
3) Isocitrate <=> 2-Oxoglutarate. Isocitrate + NADP+ <=> Oxalosuccinate + NADPH + H+ (R01899, EC 1.1.1.42). Catalysed by isocitrate dehydrogenase: WSI_03840. Then: Oxalosuccinate <=> 2-Oxoglutarate + CO2 (R00268, EC 1.1.1.42). Catalysed by isocitrate dehydrogenase: WSI_03840. Alternatively: Isocitrate + NADP+ <=> 2-Oxoglutarate + CO2 + NADPH + H+ (R00267, EC 1.1.1.42). Catalysed by isocitrate dehydrogenase: WSI_03840.
4) 2-Oxoglutarate + Enzyme N6-(lipoyl)lysine => [Dihydrolipoyllysine-residue succinyltransferase] S-succinyldihydrolipoyllysine. 2-Oxoglutarate + Thiamin diphosphate <=> 3-Carboxy-1-hydroxypropyl-ThPP + CO2 (R00621, EC 1.2.4.2). Catalysed by 2-oxoglutarate dehydrogenase E1 component: WSI_04595. Then: 3-Carboxy-1-hydroxypropyl-ThPP + Enzyme N6-(lipoyl)lysine <=> [Dihydrolipoyllysine-residue succinyltransferase] S-succinyldihydrolipoyllysine + Thiamin diphosphate (R03316, EC 1.2.4.2). Catalysed by 2-oxoglutarate dehydrogenase E1 component: WSI_04595. Alternatively: 2-Oxoglutarate + Enzyme N6-(lipoyl)lysine <=> [Dihydrolipoyllysine-residue succinyltransferase] S-succinyldihydrolipoyllysine + CO2 (R01700, EC 1.2.4.2). Catalysed by 2-oxoglutarate dehydrogenase E1 component: WSI_04595.
5) [Dihydrolipoyllysine-residue succinyltransferase] S-succinyldihydrolipoyllysine => Succinyl-CoA + Enzyme N6-(dihydrolipoyl)lysine. Succinyl-CoA + Enzyme N6-(dihydrolipoyl)lysine <=> CoA + [Dihydrolipoyllysine-residue succinyltransferase] S-succinyldihydrolipoyllysine (R02570, EC 2.3.1.61). Catalysed by 2-oxoglutarate dehydrogenase E2 component (dihydrolipoamide succinyltransferase): WSI_04600.
6) Enzyme N6-(dihydrolipoyl)lysine <=> Enzyme N6-(lipoyl)lysine. Enzyme N6-(dihydrolipoyl)lysine + NAD+ <=> Enzyme N6-(lipoyl)lysine + NADH + H+ (R07618, EC 1.8.1.4). Catalysed by dihydrolipoyl dehydrogenase: WSI_02590, WSI_04605.
7) Succinyl-CoA <=> Succinate. ATP + Succinate + CoA <=> ADP + Orthophosphate + Succinyl-CoA (R00405, EC 6.2.1.5). Catalysed by succinyl-CoA synthetase alpha subunit: WSI_04590; succinyl-CoA synthetase beta subunit: WSI_04585.
8) Succinate <=> Fumarate. Quinone + Succinate <=> Hydroquinone + Fumarate (R02164, EC 1.3.5.1). Catalysed by succinate dehydrogenase flavoprotein subunit: WSI_04555; succinate dehydrogenase iron-sulfur subunit: WSI_04560; succinate dehydrogenase cytochrome b subunit: WSI_04545; succinate dehydrogenase membrane anchor subunit: WSI_04550.
9) Fumarate <=> (S)-Malate. (S)-Malate <=> Fumarate + H2O (R01082, EC 4.2.1.2). Catalysed by fumarate hydratase, class II: WSI_00285.
10) (S)-Malate <=> Oxaloacetate. (S)-Malate + NAD+ <=> Oxaloacetate + NADH + H+ (R00342, EC 1.1.1.37). Catalysed by malate dehydrogenase: WSI_04580.

De novo purine biosynthesis, PRPP + glutamine => IMP (module M00048, complete in this genome)
1) 5-Phospho-alpha-D-ribose 1-diphosphate + L-Glutamine <=> 5-Phosphoribosylamine. 5-Phosphoribosylamine + Diphosphate + L-Glutamate <=> L-Glutamine + 5-Phospho-alpha-D-ribose 1-diphosphate + H2O (R01072, EC 2.4.2.14). Catalysed by amidophosphoribosyltransferase: WSI_01020.
2) 5-Phosphoribosylamine <=> 5'-Phosphoribosylglycinamide. ATP + 5-Phosphoribosylamine + Glycine <=> ADP + Orthophosphate + 5'-Phosphoribosylglycinamide (R04144, EC 6.3.4.13). Catalysed by phosphoribosylamine---glycine ligase: WSI_00360.
3) 5'-Phosphoribosylglycinamide <=> 5'-Phosphoribosyl-N-formylglycinamide. 10-Formyltetrahydrofolate + 5'-Phosphoribosylglycinamide <=> Tetrahydrofolate + 5'-Phosphoribosyl-N-formylglycinamide (R04325, EC 2.1.2.2). Catalysed by phosphoribosylglycinamide formyltransferase 1: WSI_03110.
4) 5'-Phosphoribosyl-N-formylglycinamide <=> 2-(Formamido)-N1-(5'-phosphoribosyl)acetamidine. ATP + 5'-Phosphoribosyl-N-formylglycinamide + L-Glutamine + H2O <=> ADP + Orthophosphate + 2-(Formamido)-N1-(5'-phosphoribosyl)acetamidine + L-Glutamate (R04463, EC 6.3.5.3). Catalysed by phosphoribosylformylglycinamidine synthase subunit PurS: WSI_04190; phosphoribosylformylglycinamidine synthase subunit PurQ / glutaminase: WSI_04185; phosphoribosylformylglycinamidine synthase subunit PurL: WSI_04180.
5) 2-(Formamido)-N1-(5'-phosphoribosyl)acetamidine <=> Aminoimidazole ribotide. ATP + 2-(Formamido)-N1-(5'-phosphoribosyl)acetamidine <=> ADP + Orthophosphate + Aminoimidazole ribotide (R04208, EC 6.3.3.1). Catalysed by phosphoribosylformylglycinamidine cyclo-ligase: WSI_03115.
6) Aminoimidazole ribotide <=> 5-Carboxyamino-1-(5-phospho-D-ribosyl)imidazole. ATP + Aminoimidazole ribotide + HCO3- <=> ADP + Orthophosphate + 5-Carboxyamino-1-(5-phospho-D-ribosyl)imidazole (R07404, EC 6.3.4.18). Catalysed by 5-(carboxyamino)imidazole ribonucleotide synthase: WSI_00115.
7) 5-Carboxyamino-1-(5-phospho-D-ribosyl)imidazole <=> 1-(5-Phospho-D-ribosyl)-5-amino-4-imidazolecarboxylate (R07405, EC 5.4.99.18). Catalysed by 5-(carboxyamino)imidazole ribonucleotide mutase: WSI_00110.
8) 1-(5-Phospho-D-ribosyl)-5-amino-4-imidazolecarboxylate <=> 1-(5'-Phosphoribosyl)-5-amino-4-(N-succinocarboxamide)-imidazole. ATP + 1-(5-Phospho-D-ribosyl)-5-amino-4-imidazolecarboxylate + L-Aspartate <=> ADP + Orthophosphate + 1-(5'-Phosphoribosyl)-5-amino-4-(N-succinocarboxamide)-imidazole (R04591, EC 6.3.2.6). Catalysed by phosphoribosylaminoimidazole-succinocarboxamide synthase: WSI_03490, WSI_04195.
9) 1-(5'-Phosphoribosyl)-5-amino-4-(N-succinocarboxamide)-imidazole <=> 1-(5'-Phosphoribosyl)-5-amino-4-imidazolecarboxamide. 1-(5'-Phosphoribosyl)-5-amino-4-(N-succinocarboxamide)-imidazole <=> Fumarate + 1-(5'-Phosphoribosyl)-5-amino-4-imidazolecarboxamide (R04559, EC 4.3.2.2). Catalysed by adenylosuccinate lyase: WSI_04200.
10) 1-(5'-Phosphoribosyl)-5-amino-4-imidazolecarboxamide <=> 1-(5'-Phosphoribosyl)-5-formamido-4-imidazolecarboxamide. 10-Formyltetrahydrofolate + 1-(5'-Phosphoribosyl)-5-amino-4-imidazolecarboxamide <=> Tetrahydrofolate + 1-(5'-Phosphoribosyl)-5-formamido-4-imidazolecarboxamide (R04560, EC 2.1.2.3). Catalysed by phosphoribosylaminoimidazolecarboxamide formyltransferase / IMP cyclohydrolase: WSI_02645.
11) 1-(5'-Phosphoribosyl)-5-formamido-4-imidazolecarboxamide <=> IMP. IMP + H2O <=> 1-(5'-Phosphoribosyl)-5-formamido-4-imidazolecarboxamide (R01127, EC 3.5.4.10). Catalysed by phosphoribosylaminoimidazolecarboxamide formyltransferase / IMP cyclohydrolase: WSI_02645.

Lysine biosynthesis, succinyl-DAP pathway, aspartate => lysine (module M00016, complete in this genome)
1) L-Aspartate <=> 4-Phospho-L-aspartate. ATP + L-Aspartate <=> ADP + 4-Phospho-L-aspartate (R00480, EC 2.7.2.4). Catalysed by aspartate kinase: WSI_03700.
2) 4-Phospho-L-aspartate <=> L-Aspartate 4-semialdehyde. L-Aspartate 4-semialdehyde + Orthophosphate + NADP+ <=> 4-Phospho-L-aspartate + NADPH + H+ (R02291, EC 1.2.1.11). Catalysed by aspartate-semialdehyde dehydrogenase: WSI_00875.
3) L-Aspartate 4-semialdehyde <=> (2S,4S)-4-Hydroxy-2,3,4,5-tetrahydrodipicolinate. L-Aspartate 4-semialdehyde + Pyruvate <=> (2S,4S)-4-Hydroxy-2,3,4,5-tetrahydrodipicolinate + H2O (R10147, EC 4.3.3.7). Catalysed by 4-hydroxy-tetrahydrodipicolinate synthase: WSI_00720.
4) (2S,4S)-4-Hydroxy-2,3,4,5-tetrahydrodipicolinate <=> 2,3,4,5-Tetrahydrodipicolinate. 2,3,4,5-Tetrahydrodipicolinate + NAD+ + H2O <=> (2S,4S)-4-Hydroxy-2,3,4,5-tetrahydrodipicolinate + NADH + H+ (R04198, EC 1.17.1.8). Catalysed by 4-hydroxy-tetrahydrodipicolinate reductase: WSI_00735. Alternatively: 2,3,4,5-Tetrahydrodipicolinate + NADP+ + H2O <=> (2S,4S)-4-Hydroxy-2,3,4,5-tetrahydrodipicolinate + NADPH + H+ (R04199, EC 1.17.1.8). Catalysed by 4-hydroxy-tetrahydrodipicolinate reductase: WSI_00735.
5) 2,3,4,5-Tetrahydrodipicolinate <=> N-Succinyl-2-L-amino-6-oxoheptanedioate. Succinyl-CoA + 2,3,4,5-Tetrahydrodipicolinate + H2O <=> CoA + N-Succinyl-2-L-amino-6-oxoheptanedioate (R04365, EC 2.3.1.117). Catalysed by 2,3,4,5-tetrahydropyridine-2,6-dicarboxylate N-succinyltransferase: WSI_02060.
6) N-Succinyl-2-L-amino-6-oxoheptanedioate <=> N-Succinyl-LL-2,6-diaminoheptanedioate. N-Succinyl-LL-2,6-diaminoheptanedioate + 2-Oxoglutarate <=> N-Succinyl-2-L-amino-6-oxoheptanedioate + L-Glutamate (R04475, EC 2.6.1.17). Catalysed by acetylornithine/N-succinyldiaminopimelate aminotransferase: WSI_01495.
7) N-Succinyl-LL-2,6-diaminoheptanedioate <=> LL-2,6-Diaminoheptanedioate. N-Succinyl-LL-2,6-diaminoheptanedioate + H2O <=> Succinate + LL-2,6-Diaminoheptanedioate (R02734, EC 3.5.1.18). Catalysed by succinyl-diaminopimelate desuccinylase: WSI_02050.
8) LL-2,6-Diaminoheptanedioate <=> meso-2,6-Diaminoheptanedioate (R02735, EC 5.1.1.7). Catalysed by diaminopimelate epimerase: WSI_02420.
9) meso-2,6-Diaminoheptanedioate <=> L-Lysine. meso-2,6-Diaminoheptanedioate <=> L-Lysine + CO2 (R00451, EC 4.1.1.20). Catalysed by diaminopimelate decarboxylase: WSI_01190.

Deoxyribonucleotide biosynthesis, ADP/GDP/CDP/UDP => dATP/dGTP/dCTP/dUTP (module M00053, complete in this genome)
1) ADP <=> dADP. dADP + Thioredoxin disulfide + H2O <=> Thioredoxin + ADP (R02017, EC 1.17.4.1). Catalysed by ribonucleoside-diphosphate reductase alpha chain: WSI_03445; ribonucleoside-diphosphate reductase beta chain: WSI_00275, WSI_03565, WSI_04155.
2) dADP <=> dATP. ATP + dADP <=> ADP + dATP (R01137, EC 2.7.4.6). Catalysed by nucleoside-diphosphate kinase: WSI_01285.
3) New starting compound: GDP <=> dGDP. dGDP + Thioredoxin disulfide + H2O <=> GDP + Thioredoxin (R02019, EC 1.17.4.1). Catalysed by ribonucleoside-diphosphate reductase alpha chain: WSI_03445; ribonucleoside-diphosphate reductase beta chain: WSI_00275, WSI_03565, WSI_04155.
4) dGDP <=> dGTP. ATP + dGDP <=> ADP + dGTP (R01857, EC 2.7.4.6). Catalysed by nucleoside-diphosphate kinase: WSI_01285.
5) New starting compound: CDP <=> dCDP. dCDP + Thioredoxin disulfide + H2O <=> Thioredoxin + CDP (R02024, EC 1.17.4.1). Catalysed by ribonucleoside-diphosphate reductase alpha chain: WSI_03445; ribonucleoside-diphosphate reductase beta chain: WSI_00275, WSI_03565, WSI_04155.
6) dCDP <=> dCTP. ATP + dCDP <=> ADP + dCTP (R02326, EC 2.7.4.6). Catalysed by nucleoside-diphosphate kinase: WSI_01285.
7) New starting compound: UDP <=> dUDP. dUDP + Thioredoxin disulfide + H2O <=> Thioredoxin + UDP (R02018, EC 1.17.4.1). Catalysed by ribonucleoside-diphosphate reductase alpha chain: WSI_03445; ribonucleoside-diphosphate reductase beta chain: WSI_00275, WSI_03565, WSI_04155.
8) dUDP <=> dUTP. ATP + dUDP <=> ADP + dUTP (R02331, EC 2.7.4.6). Catalysed by nucleoside-diphosphate kinase: WSI_01285.

PreQ1 biosynthesis, GTP => 7-Aminomethyl-7-deazaguanine (module M00988, complete in this genome)
1) GTP <=> Formamidopyrimidine nucleoside triphosphate. GTP + H2O <=> Formamidopyrimidine nucleoside triphosphate (R00428, EC 3.5.4.16). Catalysed by GTP cyclohydrolase IA: WSI_03745.
2) Formamidopyrimidine nucleoside triphosphate <=> 2,5-Diaminopyrimidine nucleoside triphosphate. Formamidopyrimidine nucleoside triphosphate + H2O <=> 2,5-Diaminopyrimidine nucleoside triphosphate + Formate (R05046, EC 3.5.4.16). Catalysed by GTP cyclohydrolase IA: WSI_03745.
3) 2,5-Diaminopyrimidine nucleoside triphosphate <=> 2,5-Diamino-6-(5'-triphosphoryl-3',4'-trihydroxy-2'-oxopentyl)-amino-4-oxopyrimidine (R05048, EC 3.5.4.16). Catalysed by GTP cyclohydrolase IA: WSI_03745.
4) 2,5-Diamino-6-(5'-triphosphoryl-3',4'-trihydroxy-2'-oxopentyl)-amino-4-oxopyrimidine <=> 7,8-Dihydroneopterin 3'-triphosphate. 7,8-Dihydroneopterin 3'-triphosphate + H2O <=> 2,5-Diamino-6-(5'-triphosphoryl-3',4'-trihydroxy-2'-oxopentyl)-amino-4-oxopyrimidine (R04639, EC 3.5.4.16). Catalysed by GTP cyclohydrolase IA: WSI_03745.
5) 7,8-Dihydroneopterin 3'-triphosphate <=> 6-Carboxy-5,6,7,8-tetrahydropterin. 7,8-Dihydroneopterin 3'-triphosphate + H2O <=> 6-Carboxy-5,6,7,8-tetrahydropterin + Acetaldehyde + Triphosphate (R09959, EC 4.1.2.50). Catalysed by 6-pyruvoyltetrahydropterin/6-carboxytetrahydropterin synthase: WSI_04500.
6) 6-Carboxy-5,6,7,8-tetrahydropterin <=> 7-Carboxy-7-carbaguanine. 6-Carboxy-5,6,7,8-tetrahydropterin <=> 7-Carboxy-7-carbaguanine + Ammonia (R10002, EC 4.3.99.3). Catalysed by 7-carboxy-7-deazaguanine synthase: WSI_00340.
7) 7-Carboxy-7-carbaguanine <=> 7-Cyano-7-carbaguanine. 2 ATP + Ammonia + 7-Carboxy-7-carbaguanine <=> 2 AMP + 2 Diphosphate + 7-Cyano-7-carbaguanine (R09978, EC 6.3.4.20). Catalysed by 7-cyano-7-deazaguanine synthase: WSI_04495.
8) 7-Cyano-7-carbaguanine <=> 7-Aminomethyl-7-carbaguanine. 7-Aminomethyl-7-carbaguanine + 2 NADP+ <=> 7-Cyano-7-carbaguanine + 2 NADPH + 2 H+ (R07605, EC 1.7.1.13). Catalysed by 7-cyano-7-deazaguanine reductase: WSI_01060.

UDP-MurNAc biosynthesis, Fru-6P => UDP-MurNAc (module M00995, complete in this genome)
1) D-Fructose 6-phosphate <=> D-Glucosamine 6-phosphate. L-Glutamine + D-Fructose 6-phosphate <=> L-Glutamate + D-Glucosamine 6-phosphate (R00768, EC 2.6.1.16). Catalysed by glutamine---fructose-6-phosphate transaminase (isomerizing): WSI_04045.
2) D-Glucosamine 6-phosphate <=> alpha-D-Glucosamine 1-phosphate. alpha-D-Glucosamine 1-phosphate <=> D-Glucosamine 6-phosphate (R02060, EC 5.4.2.10). Catalysed by phosphoglucosamine mutase: WSI_03235.
3) alpha-D-Glucosamine 1-phosphate <=> N-Acetyl-alpha-D-glucosamine 1-phosphate. Acetyl-CoA + alpha-D-Glucosamine 1-phosphate <=> CoA + N-Acetyl-alpha-D-glucosamine 1-phosphate (R05332, EC 2.3.1.157). Catalysed by bifunctional UDP-N-acetylglucosamine pyrophosphorylase / glucosamine-1-phosphate N-acetyltransferase: WSI_04040.
4) N-Acetyl-alpha-D-glucosamine 1-phosphate <=> UDP-N-acetyl-alpha-D-glucosamine. UTP + N-Acetyl-alpha-D-glucosamine 1-phosphate <=> Diphosphate + UDP-N-acetyl-alpha-D-glucosamine (R00416, EC 2.7.7.23). Catalysed by bifunctional UDP-N-acetylglucosamine pyrophosphorylase / glucosamine-1-phosphate N-acetyltransferase: WSI_04040.
5) UDP-N-acetyl-alpha-D-glucosamine <=> UDP-N-acetyl-3-(1-carboxyvinyl)-D-glucosamine. Phosphoenolpyruvate + UDP-N-acetyl-alpha-D-glucosamine <=> UDP-N-acetyl-3-(1-carboxyvinyl)-D-glucosamine + Orthophosphate (R00660, EC 2.5.1.7). Catalysed by UDP-N-acetylglucosamine 1-carboxyvinyltransferase: WSI_03965.
6) UDP-N-acetyl-3-(1-carboxyvinyl)-D-glucosamine <=> UDP-N-acetylmuramate. UDP-N-acetylmuramate + NAD+ <=> UDP-N-acetyl-3-(1-carboxyvinyl)-D-glucosamine + NADH + H+ (R03191, EC 1.3.1.98). Catalysed by UDP-N-acetylmuramate dehydrogenase: WSI_04815. Alternatively: UDP-N-acetylmuramate + NADP+ <=> UDP-N-acetyl-3-(1-carboxyvinyl)-D-glucosamine + NADPH + H+ (R03192, EC 1.3.1.98). Catalysed by UDP-N-acetylmuramate dehydrogenase: WSI_04815.

Glycolysis, core module involving three-carbon compounds (module M00002, complete in this genome)
1) Glycerone phosphate <=> D-Glyceraldehyde 3-phosphate. D-Glyceraldehyde 3-phosphate <=> Glycerone phosphate (R01015, EC 5.3.1.1). Catalysed by triosephosphate isomerase (TIM): WSI_00320.
2) D-Glyceraldehyde 3-phosphate <=> 3-Phospho-D-glyceroyl phosphate. D-Glyceraldehyde 3-phosphate + Orthophosphate + NAD+ <=> 3-Phospho-D-glyceroyl phosphate + NADH + H+ (R01061, EC 1.2.1.12). Catalysed by glyceraldehyde 3-phosphate dehydrogenase (phosphorylating): WSI_02690.
3) 3-Phospho-D-glyceroyl phosphate <=> 3-Phospho-D-glycerate. ATP + 3-Phospho-D-glycerate <=> ADP + 3-Phospho-D-glyceroyl phosphate (R01512, EC 2.7.2.3). Catalysed by phosphoglycerate kinase: WSI_02695.
4) 3-Phospho-D-glycerate <=> 2-Phospho-D-glycerate. 2-Phospho-D-glycerate <=> 3-Phospho-D-glycerate (R01518, EC 5.4.2.11). Catalysed by 2,3-bisphosphoglycerate-dependent phosphoglycerate mutase: WSI_00730.
5) 2-Phospho-D-glycerate <=> Phosphoenolpyruvate. 2-Phospho-D-glycerate <=> Phosphoenolpyruvate + H2O (R00658, EC 4.2.1.11). Catalysed by enolase 1/2/3: WSI_02615.
6) Phosphoenolpyruvate <=> Pyruvate. ATP + Pyruvate <=> ADP + Phosphoenolpyruvate (R00200, EC 2.7.1.40). Catalysed by pyruvate kinase: WSI_01545.

Threonine biosynthesis, aspartate => homoserine => threonine (module M00018, complete in this genome)
1) L-Aspartate <=> 4-Phospho-L-aspartate. Reaction R00480 (WSI_03700), as in step 1 of module M00016.
2) 4-Phospho-L-aspartate <=> L-Aspartate 4-semialdehyde. Reaction R02291 (WSI_00875), as in step 2 of module M00016.
3) L-Aspartate 4-semialdehyde <=> L-Homoserine. L-Homoserine + NAD+ <=> L-Aspartate 4-semialdehyde + NADH + H+ (R01773, EC 1.1.1.3). Catalysed by homoserine dehydrogenase: WSI_03830. Alternatively: L-Homoserine + NADP+ <=> L-Aspartate 4-semialdehyde + NADPH + H+ (R01775, EC 1.1.1.3). Catalysed by homoserine dehydrogenase: WSI_03830.
4) L-Homoserine <=> O-Phospho-L-homoserine. ATP + L-Homoserine <=> ADP + O-Phospho-L-homoserine (R01771, EC 2.7.1.39). Catalysed by homoserine kinase type II: WSI_01985.
5) O-Phospho-L-homoserine <=> L-Threonine. O-Phospho-L-homoserine + H2O <=> L-Threonine + Orthophosphate (R01466, EC 4.2.3.1). Catalysed by threonine synthase: WSI_01660.

Pyrimidine deoxyribonucleotide biosynthesis, UDP => dTTP (module M00938, complete in this genome)
1) UDP <=> dUDP. Reaction R02018 (WSI_03445, WSI_00275, WSI_03565, WSI_04155), as in step 7 of module M00053.
2) dUDP <=> dUTP. Reaction R02331 (WSI_01285), as in step 8 of module M00053.
3) dUTP <=> dUMP. dUTP + H2O <=> dUMP + Diphosphate (R02100, EC 3.6.1.23). Catalysed by dUTP diphosphatase: WSI_04470.
4) dUMP <=> dTMP. dUMP + 5,10-Methylenetetrahydrofolate <=> Dihydrofolate + dTMP (R02101, EC 2.1.1.45). Catalysed by thymidylate synthase: WSI_04110.
5) dTMP <=> dTDP. ATP + dTMP <=> ADP + dTDP (R02094, EC 2.7.4.9). Catalysed by dTMP kinase: WSI_00430.
6) dTDP <=> dTTP. ATP + dTDP <=> ADP + dTTP (R02093, EC 2.7.4.6). Catalysed by nucleoside-diphosphate kinase: WSI_01285.

Ornithine biosynthesis, glutamate => ornithine (module M00028, complete in this genome)
1) L-Glutamate <=> N-Acetyl-L-glutamate. Acetyl-CoA + L-Glutamate <=> CoA + N-Acetyl-L-glutamate (R00259, EC 2.3.1.1). Catalysed by glutamate N-acetyltransferase / amino-acid N-acetyltransferase: WSI_00970.
2) N-Acetyl-L-glutamate <=> N-Acetyl-L-glutamate 5-phosphate. ATP + N-Acetyl-L-glutamate <=> ADP + N-Acetyl-L-glutamate 5-phosphate (R02649, EC 2.7.2.8). Catalysed by acetylglutamate kinase: WSI_01760.
3) N-Acetyl-L-glutamate 5-phosphate <=> N-Acetyl-L-glutamate 5-semialdehyde. N-Acetyl-L-glutamate 5-semialdehyde + Orthophosphate + NADP+ <=> N-Acetyl-L-glutamate 5-phosphate + NADPH + H+ (R03443, EC 1.2.1.38). Catalysed by N-acetyl-gamma-glutamyl-phosphate reductase: WSI_00810.
4) N-Acetyl-L-glutamate 5-semialdehyde <=> N-Acetylornithine. N-Acetylornithine + 2-Oxoglutarate <=> N-Acetyl-L-glutamate 5-semialdehyde + L-Glutamate (R02283, EC 2.6.1.11). Catalysed by acetylornithine/N-succinyldiaminopimelate aminotransferase: WSI_01495.
5) N-Acetylornithine <=> L-Ornithine. N-Acetylornithine + L-Glutamate <=> L-Ornithine + N-Acetyl-L-glutamate (R02282, EC 2.3.1.35). Catalysed by glutamate N-acetyltransferase / amino-acid N-acetyltransferase: WSI_00970.

Guanine ribonucleotide biosynthesis, IMP => GDP,GTP (module M00050, complete in this genome)
1) IMP <=> Xanthosine 5'-phosphate. IMP + NAD+ + H2O <=> Xanthosine 5'-phosphate + NADH + H+ (R01130, EC 1.1.1.205). Catalysed by IMP dehydrogenase: WSI_03765.
2) Xanthosine 5'-phosphate <=> GMP. ATP + Xanthosine 5'-phosphate + Ammonia <=> AMP + Diphosphate + GMP (R01230, EC 6.3.5.2). Catalysed by GMP synthase (glutamine-hydrolysing): WSI_01405. Alternatively: ATP + Xanthosine 5'-phosphate + L-Glutamine + H2O <=> AMP + Diphosphate + GMP + L-Glutamate (R01231, EC 6.3.5.2). Catalysed by GMP synthase (glutamine-hydrolysing): WSI_01405.
3) GMP <=> GDP. ATP + GMP <=> ADP + GDP (R00332, EC 2.7.4.8). Catalysed by guanylate kinase: WSI_03880, WSI_05365, WSI_05590, WSI_05790.
4) GDP <=> GTP. ATP + GDP <=> ADP + GTP (R00330, EC 2.7.4.6). Catalysed by nucleoside-diphosphate kinase: WSI_01285.

Pyrimidine ribonucleotide biosynthesis, UMP => UDP/UTP,CDP/CTP (module M00052, complete in this genome)
1) UMP <=> UDP. ATP + UMP <=> ADP + UDP (R00158, EC 2.7.4.22). Catalysed by uridylate kinase: WSI_02085.
2) UDP <=> UTP. ATP + UDP <=> ADP + UTP (R00156, EC 2.7.4.6). Catalysed by nucleoside-diphosphate kinase: WSI_01285.
3) UTP <=> CTP. ATP + UTP + Ammonia <=> ADP + Orthophosphate + CTP (R00571, EC 6.3.4.2). Catalysed by CTP synthase: pyrG (WSI_00310). Alternatively: ATP + UTP + L-Glutamine + H2O <=> ADP + Orthophosphate + CTP + L-Glutamate (R00573, EC 6.3.4.2). Catalysed by CTP synthase: pyrG.
4) CTP <=> CDP. ATP + CDP <=> ADP + CTP (R00570, EC 2.7.4.6). Catalysed by nucleoside-diphosphate kinase: WSI_01285.

Pentose phosphate pathway, oxidative phase, glucose-6P => ribulose-5P (module M00006, complete in this genome)
1) beta-D-Glucose 6-phosphate <=> D-Glucono-1,5-lactone 6-phosphate. beta-D-Glucose 6-phosphate + NADP+ <=> D-Glucono-1,5-lactone 6-phosphate + NADPH + H+ (R02736, EC 1.1.1.363, 1.1.1.49). Catalysed by glucose-6-phosphate 1-dehydrogenase: WSI_03435. Alternatively: beta-D-Glucose 6-phosphate + NAD+ <=> D-Glucono-1,5-lactone 6-phosphate + NADH + H+ (R10907, EC 1.1.1.363). Catalysed by glucose-6-phosphate 1-dehydrogenase: WSI_03435.
2) D-Glucono-1,5-lactone 6-phosphate <=> 6-Phospho-D-gluconate. D-Glucono-1,5-lactone 6-phosphate + H2O <=> 6-Phospho-D-gluconate (R02035, EC 3.1.1.31). Catalysed by 6-phosphogluconolactonase: WSI_03430.
3) 6-Phospho-D-gluconate <=> D-Ribulose 5-phosphate. 6-Phospho-D-gluconate + NADP+ <=> D-Ribulose 5-phosphate + CO2 + NADPH + H+ (R01528, EC 1.1.1.44). Catalysed by 6-phosphogluconate dehydrogenase: WSI_02390. Alternatively: 6-Phospho-D-gluconate + NAD+ <=> D-Ribulose 5-phosphate + CO2 + NADH + H+ (R10221, EC 1.1.1.343). Catalysed by 6-phosphogluconate dehydrogenase: WSI_02390.

Coenzyme A biosynthesis, pantothenate => CoA (module M00120, complete in this genome)
1) Pantothenate <=> D-4'-Phosphopantothenate. ATP + Pantothenate <=> ADP + D-4'-Phosphopantothenate (R03018, EC 2.7.1.33). Catalysed by type I pantothenate kinase: WSI_01815.
2) D-4'-Phosphopantothenate <=> (R)-4'-Phosphopantothenoyl-L-cysteine. CTP + D-4'-Phosphopantothenate + L-Cysteine <=> CMP + Diphosphate + (R)-4'-Phosphopantothenoyl-L-cysteine (R04231, EC 6.3.2.5). Catalysed by phosphopantothenoylcysteine decarboxylase / phosphopantothenate---cysteine ligase: WSI_02850.
3) (R)-4'-Phosphopantothenoyl-L-cysteine <=> Pantetheine 4'-phosphate. (R)-4'-Phosphopantothenoyl-L-cysteine <=> Pantetheine 4'-phosphate + CO2 (R03269, EC 4.1.1.36). Catalysed by phosphopantothenoylcysteine decarboxylase / phosphopantothenate---cysteine ligase: WSI_02850.
4) Pantetheine 4'-phosphate <=> Dephospho-CoA. ATP + Pantetheine 4'-phosphate <=> Diphosphate + Dephospho-CoA (R03035, EC 2.7.7.3). Catalysed by pantetheine-phosphate adenylyltransferase: WSI_00230.
5) Dephospho-CoA <=> CoA. ATP + Dephospho-CoA <=> ADP + CoA (R00130, EC 2.7.1.24). Catalysed by dephospho-CoA kinase: WSI_01865.

Biotin biosynthesis, pimeloyl-ACP/CoA => biotin (module M00123, complete in this genome)
1) Pimeloyl-[acyl-carrier protein] <=> 8-Amino-7-oxononanoate. Pimeloyl-[acyl-carrier protein] + L-Alanine <=> 8-Amino-7-oxononanoate + Acyl-carrier protein + CO2 (R10124, EC 2.3.1.47). Catalysed by 8-amino-7-oxononanoate synthase: WSI_01770.
2) New starting compound: Pimeloyl-CoA <=> 8-Amino-7-oxononanoate. Pimeloyl-CoA + L-Alanine <=> 8-Amino-7-oxononanoate + CoA + CO2 (R03210, EC 2.3.1.47). Catalysed by 8-amino-7-oxononanoate synthase: WSI_01770.
3) 8-Amino-7-oxononanoate <=> 7,8-Diaminononanoate. S-Adenosyl-L-methionine + 8-Amino-7-oxononanoate <=> S-Adenosyl-4-methylthio-2-oxobutanoate + 7,8-Diaminononanoate (R03231, EC 2.6.1.62). Catalysed by adenosylmethionine---8-amino-7-oxononanoate aminotransferase: WSI_01780.
